One subsystem of 1273103.0 (lanl/friendlyNets), a genome-scale metabolic model of Megasphaera sp. NM10: 5 reactions and 4 genes.
The model file names no subsystems; reactions are grouped by the subsystem or pathway that their identifiers have in BiGG, VMH, KEGG or MetaCyc, so a group may be only a fragment of its pathway.

1. AMP,sulfite:acceptor oxidoreductase (adenosine-5'-phosphosulfate-forming), EC 1.8.99.2
   FADH2 + APS -> FAD + AMP + 2 H+ + Sulfite  (cytosol)
   Genes: EPP16649.1 and EPP16650.1

2. adenosine 3',5'-bisphosphate,sulfite:oxidized-thioredoxin oxidoreductase (3'-phosphoadenosine-5'-phosphosulfate -forming), EC 1.8.4.8
   3-phosphoadenylylsulfate + trdrd -> Adenosine 3-5-bisphosphate + H+ + Sulfite + trdox  (cytosol)
   Genes: EPP18147.1 or EPP18856.1

3. hydrogen-sulfide:flavocytochrome c oxidoreductase, EC 1.8.2.3
   2 Cytochrome c3+ + H2S -> H+ + S + 2 Cytochrome c2+  (cytosol)

4. rxn40040_c0
   5 H2O + 8 Cytochrome c3+ + H2S2O3 -> 2 Sulfate + 11 H+ + 8 Cytochrome c2+  (cytosol)

5. Trithionate thiosulfohydrolase, EC 3.12.1.1
   Sulfate + H+ + H2S2O3 -> Trithionate + H2O  (cytosol)

Subsystem: Sulfur metabolism